One subsystem of KBase model GCF_000439455.1, a genome-scale metabolic model of Spiroplasma diminutum CUAS-1: 83 reactions and 8 genes.
The model file names no subsystems; reactions are grouped by the subsystem or pathway that their identifiers have in BiGG, VMH, KEGG or MetaCyc, so a group may be only a fragment of its pathway.

reaction | equation | compartment | EC | gene rule | PMID
Lysophospholipase L1 (2-acylglycerophosphoethanolamine, n-C16:1) (periplasm) | H2O + 1-Acyl-sn-glycero-3-phosphoethanolamine hexadec-9-enoyl ⇌ H+ + Glycerophosphoethanolamine + hexadecenoate | cytosol | 3.1.1.5 | SDIMI_RS03830 | -
Lysophospholipase L2 (2-acylglycerophosphoethanolamine, n-C12:0) | H2O + 2-Acyl-sn-glycero-3-phosphoethanolamine dodecanoyl ⇌ H+ + Glycerophosphoethanolamine + ddca | cytosol | 3.1.1.5 | SDIMI_RS03830 | -
Lysophospholipase L1 (2-acylglycerophosphoethanolamine, n-C18:1) (periplasm) | H2O + L-2-Lysophosphatidylethanolamine ⇌ H+ + Glycerophosphoethanolamine + octadecenoate | cytosol | 3.1.1.5 | SDIMI_RS03830 | -
Lysophospholipase L2 (2-acylglycerophosphoethanolamine, n-C16:0) | H2O + 2-Acyl-sn-glycero-3-phosphoethanolamine (n-C16:0) ⇌ H+ + Palmitate + Glycerophosphoethanolamine | cytosol | 3.1.1.5 | SDIMI_RS03830 | -
Lysophospholipase L1 (2-acylglycerophosphotidate, n-C16:0) (periplasm) | H2O + 1-hexadecanoyl-sn-glycerol 3-phosphate ⇌ 2 H+ + Glycerol-3-phosphate + Palmitate | cytosol | 3.1.1.5 | SDIMI_RS03830 | -
Lysophospholipase L2 (2-acylglycerophosphotidate, n-C12:0) | H2O + 2-dodecanoyl-sn-glycerol 3-phosphate ⇌ 2 H+ + Glycerol-3-phosphate + ddca | cytosol | 3.1.1.5 | SDIMI_RS03830 | -
Lysophospholipase L1 (2-acylglycerophosphotidate, n-C12:0) (periplasm) | H2O + 1-dodecanoyl-sn-glycerol 3-phosphate ⇌ H+ + Glycerol-3-phosphate + ddca | cytosol | 3.1.1.5 | SDIMI_RS03830 | -
Lysophospholipase L2 (2-acylglycerophosphotidate, n-C18:1) | H2O + 2-octadec-11-enoyl-sn-glycerol 3-phosphate ⇌ 2 H+ + Glycerol-3-phosphate + octadecenoate | cytosol | 3.1.1.5 | SDIMI_RS03830 | -
Lysophospholipase L1 (2-acylglycerophosphotidate, n-C18:1) (periplasm) | H2O + 1-octadec-11-enoyl-sn-glycerol 3-phosphate ⇌ 2 H+ + Glycerol-3-phosphate + octadecenoate | cytosol | 3.1.1.5 | SDIMI_RS03830 | -
sn-Glycerol-3-phosphate:NADP+ 2-oxidoreductase | NADP + Glycerol-3-phosphate ⇌ NADPH + H+ + Glycerone-phosphate | cytosol | 1.1.1.94 | SDIMI_RS01345 | -
sn-Glycerol-3-phosphate:NAD+ 2-oxidoreductase | NAD + Glycerol-3-phosphate ⇌ NADH + H+ + Glycerone-phosphate | cytosol | 1.1.1.8, 1.1.1.94 | SDIMI_RS01345 | -
glycerol-3-phosphate acyltransferase (C18:0) | H+ + Glycerol-3-phosphate + Octadecanoyl-ACP ⇌ ACP + 1-octadecanoyl-sn-glycerol 3-phosphate | cytosol | 2.3.1.15 | SDIMI_RS02175 and SDIMI_RS03500 | -
glycerol-3-phosphate acyltransferase (C16:1) | 2 H+ + Glycerol-3-phosphate + Hexadecenoyl-ACP ⇌ ACP + 1-hexadec-9-enoyl-sn-glycerol 3-phosphate | cytosol | 2.3.1.15 | SDIMI_RS02175 and SDIMI_RS03500 | -
1-hexadec-7-enoyl-sn-glycerol 3-phosphate O-acyltransferase (n-C16:1) | H+ + Hexadecenoyl-ACP + 1-hexadec-9-enoyl-sn-glycerol 3-phosphate → ACP + 1,2-dihexadec-9-enoyl-sn-glycerol 3-phosphate | cytosol | 2.3.1.51 | SDIMI_RS03120 | -
CDP-diacylglycerol synthetase (n-C16:1) | CTP + 1,2-dihexadec-9-enoyl-sn-glycerol 3-phosphate ⇌ PPi + H+ + CDP-1,2-dihexadec-9-enoylglycerol | cytosol | 2.7.7.41 | SDIMI_RS03060 | -
Phosphatidylglycerol synthase (n-C16:1) | Glycerol-3-phosphate + CDP-1,2-dihexadec-9-enoylglycerol ⇌ CMP + Phosphatidylglycerophosphate dihexadec-9-enoyl | cytosol | 2.7.8.5 | SDIMI_RS03700 | -
diacylglycerol kinase (n-C16:1) | ATP + 1,2-Diacyl-sn-glycerol dihexadec-9-enoyl ⇌ ADP + 1,2-dihexadec-9-enoyl-sn-glycerol 3-phosphate | cytosol | 2.7.1.107 | SDIMI_RS03020 | -
Lysophospholipase L1 (2-acylglycerophosphotidate, n-C16:1) (periplasm) | H2O + 1-hexadec-9-enoyl-sn-glycerol 3-phosphate ⇌ 2 H+ + Glycerol-3-phosphate + hexadecenoate | cytosol | 3.1.1.5 | SDIMI_RS03830 | -
Phosphatidylglycerol synthase (n-C16:0) | Glycerol-3-phosphate + CDP-1,2-dihexadecanoylglycerol ⇌ CMP + Phosphatidylglycerophosphate dihexadecanoyl | cytosol | 2.7.8.5 | SDIMI_RS03700 | -
Phosphatidylglycerol synthase (n-C18:1) | Glycerol-3-phosphate + CDP-1,2-dioctadec-11-enoylglycerol ⇌ CMP + Phosphatidylglycerophosphate dioctadec-11-enoyl | cytosol | 2.7.8.5 | SDIMI_RS03700 | -
Lysophospholipase L2 (2-acylglycerophosphotidate, n-C18:0) | H2O + 2-octadecanoyl-sn-glycerol 3-phosphate ⇌ 2 H+ + Glycerol-3-phosphate + ocdca | cytosol | 3.1.1.5 | SDIMI_RS03830 | -
Lysophospholipase L1 (2-acylglycerophosphotidate, n-C18:0) (periplasm) | H2O + 1-octadecanoyl-sn-glycerol 3-phosphate ⇌ H+ + Glycerol-3-phosphate + ocdca | cytosol | 3.1.1.5 | SDIMI_RS03830 | -
Lysophospholipase L2 (2-acylglycerophosphotidate, n-C16:1) | H2O + 2-hexadec-9-enoyl-sn-glycerol 3-phosphate ⇌ 2 H+ + Glycerol-3-phosphate + hexadecenoate | cytosol | 3.1.1.5 | SDIMI_RS03830 | -
glycerol-3-phosphate acyltransferase (C12:0) | Glycerol-3-phosphate + Dodecanoyl-ACP → ACP + 1-dodecanoyl-sn-glycerol 3-phosphate | cytosol | 2.3.1.15 | SDIMI_RS02175 and SDIMI_RS03500 | -
1-tetradecanoyl-sn-glycerol 3-phosphate O-acyltransferase (n-C12:0) | H+ + Dodecanoyl-ACP + 1-dodecanoyl-sn-glycerol 3-phosphate → ACP + 1,2-didodecanoyl-sn-glycerol 3-phosphate | cytosol | 2.3.1.51 | SDIMI_RS03120 | -
CDP-diacylglycerol synthetase (n-C12:0) | CTP + 1,2-didodecanoyl-sn-glycerol 3-phosphate ⇌ PPi + H+ + CDP-1,2-didodecanoylglycerol | cytosol | 2.7.7.41 | SDIMI_RS03060 | -
Phosphatidylglycerol synthase (n-C12:0) | Glycerol-3-phosphate + CDP-1,2-didodecanoylglycerol ⇌ CMP + Phosphatidylglycerophosphate didodecanoyl | cytosol | 2.7.8.5 | SDIMI_RS03700 | -
diacylglycerol kinase (n-C12:0) | ATP + 1,2-Diacyl-sn-glycerol didodecanoyl ⇌ ADP + 1,2-didodecanoyl-sn-glycerol 3-phosphate | cytosol | 2.7.1.107 | SDIMI_RS03020 | -
Phosphatidylglycerol synthase (n-C18:0) | Glycerol-3-phosphate + CDP-1,2-dioctadecanoylglycerol ⇌ CMP + Phosphatidylglycerophosphate dioctadecanoyl | cytosol | 2.7.8.5 | SDIMI_RS03700 | -
Lysophospholipase L2 (2-acylglycerophosphotidate, n-C16:0) | H2O + 2-hexadecanoyl-sn-glycerol 3-phosphate ⇌ 2 H+ + Glycerol-3-phosphate + Palmitate | cytosol | 3.1.1.5 | SDIMI_RS03830 | -
glycerol-3-phosphate acyltransferase (C14:0) | Glycerol-3-phosphate + Myristoyl-ACP → ACP + 1-tetradecanoyl-sn-glycerol 3-phosphate | cytosol | 2.3.1.15 | SDIMI_RS02175 and SDIMI_RS03500 | -
1-tetradecanoyl-sn-glycerol 3-phosphate O-acyltransferase (n-C14:0) | H+ + Myristoyl-ACP + 1-tetradecanoyl-sn-glycerol 3-phosphate → ACP + 1,2-ditetradecanoyl-sn-glycerol 3-phosphate | cytosol | 2.3.1.51 | SDIMI_RS03120 | -
CDP-diacylglycerol synthetase (n-C14:0) | CTP + 1,2-ditetradecanoyl-sn-glycerol 3-phosphate ⇌ PPi + H+ + CDP-1,2-ditetradecanoylglycerol | cytosol | 2.7.7.41 | SDIMI_RS03060 | -
Phosphatidylglycerol synthase (n-C14:0) | Glycerol-3-phosphate + CDP-1,2-ditetradecanoylglycerol ⇌ CMP + Phosphatidylglycerophosphate ditetradecanoyl | cytosol | 2.7.8.5 | SDIMI_RS03700 | -
diacylglycerol kinase (n-C14:0) | ATP + 1,2-Diacyl-sn-glycerol ditetradecanoyl ⇌ ADP + 1,2-ditetradecanoyl-sn-glycerol 3-phosphate | cytosol | 2.7.1.107 | SDIMI_RS03020 | -
Lysophospholipase L1 (2-acylglycerophosphotidate, n-C14:0) (periplasm) | H2O + 1-tetradecanoyl-sn-glycerol 3-phosphate ⇌ H+ + Glycerol-3-phosphate + Myristic acid | cytosol | 3.1.1.5 | SDIMI_RS03830 | -
glycerol-3-phosphate acyltransferase (C18:1) | 2 H+ + Glycerol-3-phosphate + Octadecenoyl-ACP → ACP + 1-octadec-11-enoyl-sn-glycerol 3-phosphate | cytosol | 2.3.1.15 | SDIMI_RS02175 and SDIMI_RS03500 | -
1-octadec-7-enoyl-sn-glycerol 3-phosphate O-acyltransferase (n-C18:1) | H+ + Octadecenoyl-ACP + 1-octadec-11-enoyl-sn-glycerol 3-phosphate → ACP + 1,2-dioctadec-11-enoyl-sn-glycerol 3-phosphate | cytosol | 2.3.1.51 | SDIMI_RS03120 | -
diacylglycerol kinase (n-C18:1) | ATP + 1,2-Diacyl-sn-glycerol dioctadec-11-enoyl ⇌ ADP + 1,2-dioctadec-11-enoyl-sn-glycerol 3-phosphate | cytosol | 2.7.1.107 | SDIMI_RS03020 | -
CDP-diacylglycerol synthetase (n-C18:1) | CTP + 1,2-dioctadec-11-enoyl-sn-glycerol 3-phosphate ⇌ PPi + H+ + CDP-1,2-dioctadec-11-enoylglycerol | cytosol | 2.7.7.41 | SDIMI_RS03060 | -
Phosphatidylglycerol synthase (n-C14:1) | Glycerol-3-phosphate + CDP-1,2-ditetradec-7-enoylglycerol ⇌ CMP + Phosphatidylglycerophosphate ditetradec-7-enoyl | cytosol | 2.7.8.5 | SDIMI_RS03700 | -
Lysophospholipase L2 (2-acylglycerophosphotidate, n-C14:0) | H2O + 2-tetradecanoyl-sn-glycerol 3-phosphate ⇌ 2 H+ + Glycerol-3-phosphate + Myristic acid | cytosol | 3.1.1.5 | SDIMI_RS03830 | -
glycerol-3-phosphate acyltransferase (C14:1) | 2 H+ + Glycerol-3-phosphate + Tetradecenoyl-ACP → ACP + 1-tetradec-7-enoyl-sn-glycerol 3-phosphate | cytosol | 2.3.1.15 | SDIMI_RS02175 and SDIMI_RS03500 | -
Lysophospholipase L1 (2-acylglycerophosphotidate, n-C14:1) (periplasm) | H2O + 1-tetradec-7-enoyl-sn-glycerol 3-phosphate → 2 H+ + Glycerol-3-phosphate + tetradecenoate | cytosol | 3.1.1.5 | SDIMI_RS03830 | -
glycerol-3-phosphate acyltransferase (C16:0) | 2 H+ + Glycerol-3-phosphate + Palmitoyl-ACP → ACP + 1-hexadecanoyl-sn-glycerol 3-phosphate | cytosol | 2.3.1.15 | SDIMI_RS02175 and SDIMI_RS03500 | -
1-hexadecanoyl-sn-glycerol 3-phosphate O-acyltransferase (n-C16:0) | H+ + Palmitoyl-ACP + 1-hexadecanoyl-sn-glycerol 3-phosphate → ACP + 1,2-dihexadecanoyl-sn-glycerol 3-phosphate | cytosol | 2.3.1.51 | SDIMI_RS03120 | -
diacylglycerol kinase (n-C16:0) | ATP + 1,2-Diacyl-sn-glycerol dihexadecanoyl ⇌ ADP + 1,2-dihexadecanoyl-sn-glycerol 3-phosphate | cytosol | 2.7.1.107 | SDIMI_RS03020 | -
CDP-diacylglycerol synthetase (n-C16:0) | CTP + 1,2-dihexadecanoyl-sn-glycerol 3-phosphate ⇌ PPi + H+ + CDP-1,2-dihexadecanoylglycerol | cytosol | 2.7.7.41 | SDIMI_RS03060 | -
Glycerophosphodiester phosphodiesterase (Glycerophosphoglycerol) | H+ + Glycerol-3-phosphate + Glycerol → H2O + Glycerophosphoglycerol | cytosol | 3.1.4.46 | - | -
Lysophospholipase L1 (2-acylglycerophosphoglycerol, n-C16:1) (periplasm) | H2O + 1-Acyl-sn-glycero-3-phosphoglycerol hexadec-9-enoyl ⇌ H+ + Glycerophosphoglycerol + hexadecenoate | cytosol | 3.1.1.5 | SDIMI_RS03830 | -
Lysophospholipase L2 (2-acylglycerophosphoglycerol, n-C12:0) | H2O + 2-Acyl-sn-glycero-3-phosphoglycerol dodecanoyl ⇌ H+ + ddca + Glycerophosphoglycerol | cytosol | 3.1.1.5 | SDIMI_RS03830 | -
Lysophospholipase L1 (2-acylglycerophosphoethanolamine, n-C12:0) (periplasm) | H2O + 1-Acyl-sn-glycero-3-phosphoethanolamine dodecanoyl ⇌ H+ + Glycerophosphoethanolamine + ddca | cytosol | 3.1.1.5 | SDIMI_RS03830 | -
Lysophospholipase L2 (2-acylglycerophosphoethanolamine, n-C18:1) | H2O + 2-Acyl-sn-glycero-3-phosphoethanolamine octadec-11-enoyl ⇌ H+ + Glycerophosphoethanolamine + octadecenoate | cytosol | 3.1.1.5 | SDIMI_RS03830 | -
Lysophospholipase L2 (2-acylglycerophosphoethanolamine, n-C14:0) | H2O + 2-Acyl-sn-glycero-3-phosphoethanolamine tetradecanoyl ⇌ H+ + Glycerophosphoethanolamine + Myristic acid | cytosol | 3.1.1.5 | SDIMI_RS03830 | -
Lysophospholipase L2 (2-acylglycerophosphoethanolamine, n-C18:0) | H2O + 2-Acyl-sn-glycero-3-phosphoethanolamine (n-C18:0) ⇌ H+ + Glycerophosphoethanolamine + ocdca | cytosol | 3.1.1.5 | SDIMI_RS03830 | -
Lysophospholipase L1 (2-acylglycerophosphoethanolamine, n-C14:0) (periplasm) | H2O + 1-Acyl-sn-glycero-3-phosphoethanolamine tetradecanoyl ⇌ H+ + Glycerophosphoethanolamine + Myristic acid | cytosol | 3.1.1.5 | SDIMI_RS03830 | -
Lysophospholipase L1 (2-acylglycerophosphoethanolamine, n-C16:0) (periplasm) | H2O + 1-Acyl-sn-glycero-3-phosphoethanolamine hexadecanoyl ⇌ H+ + Palmitate + Glycerophosphoethanolamine | cytosol | 3.1.1.5 | SDIMI_RS03830 | -
Lysophospholipase L1 (2-acylglycerophosphoglycerol, n-C16:0) (periplasm) | H2O + 1-Acyl-sn-glycero-3-phosphoglycerol hexadecanoyl ⇌ H+ + Palmitate + Glycerophosphoglycerol | cytosol | 3.1.1.5 | SDIMI_RS03830 | -
Lysophospholipase L2 (2-acylglycerophosphoglycerol, n-C16:0) | H2O + 2-Acyl-sn-glycero-3-phosphoglycerol hexadecanoyl ⇌ H+ + Palmitate + Glycerophosphoglycerol | cytosol | 3.1.1.5 | SDIMI_RS03830 | -
Lysophospholipase L1 (2-acylglycerophosphoglycerol, n-C18:0) (periplasm) | H2O + 1-Acyl-sn-glycero-3-phosphoglycerol octadecanoyl ⇌ H+ + ocdca + Glycerophosphoglycerol | cytosol | 3.1.1.5 | SDIMI_RS03830 | -
Lysophospholipase L2 (2-acylglycerophosphoglycerol, n-C18:0) | H2O + 2-Acyl-sn-glycero-3-phosphoglycerol octadecanoyl ⇌ H+ + ocdca + Glycerophosphoglycerol | cytosol | 3.1.1.5 | SDIMI_RS03830 | -
Phospholipase A2 (phosphatidylglycerol, n-C18:0) (periplasm) | H+ + ocdca + 1-Acyl-sn-glycero-3-phosphoglycerol octadecanoyl → H2O + Phosphatidylglycerol dioctadecanoyl | cytosol | 3.1.1.4 | - | -
Phospholipase A2 (phosphatidylethanolamine, n-C18:0) (periplasm) | 3 H+ + ocdca + L-2-Lysophosphatidylethanolamine → H2O + phosphatidylethanolamine dioctadecanoyl | cytosol | 3.1.1.4 | - | -
Lysophospholipase L1 (2-acylglycerophosphoglycerol, n-C14:1) (periplasm) | H2O + 1-Acyl-sn-glycero-3-phosphoglycerol tetradec-7-enoyl ⇌ H+ + Glycerophosphoglycerol + tetradecenoate | cytosol | 3.1.1.5 | SDIMI_RS03830 | -
Lysophospholipase L2 (2-acylglycerophosphoglycerol, n-C14:0) | H2O + 2-Acyl-sn-glycero-3-phosphoglycerol tetradecanoyl ⇌ H+ + Glycerophosphoglycerol + Myristic acid | cytosol | 3.1.1.5 | SDIMI_RS03830 | -
Lysophospholipase L2 (2-acylglycerophosphoglycerol, n-C18:1) | H2O + 2-Acyl-sn-glycero-3-phosphoglycerol octadec-11-enoyl ⇌ H+ + Glycerophosphoglycerol + octadecenoate | cytosol | 3.1.1.5 | SDIMI_RS03830 | -
Lysophospholipase L1 (2-acylglycerophosphoglycerol, n-C12:0) (periplasm) | H2O + 1-Acyl-sn-glycero-3-phosphoglycerol dodecanoyl ⇌ H+ + ddca + Glycerophosphoglycerol | cytosol | 3.1.1.5 | SDIMI_RS03830 | -
Lysophospholipase L1 (2-acylglycerophosphoglycerol, n-C14:0) (periplasm) | H2O + 1-Acyl-sn-glycero-3-phosphoglycerol tetradecanoyl ⇌ H+ + Glycerophosphoglycerol + Myristic acid | cytosol | 3.1.1.5 | SDIMI_RS03830 | -
Lysophospholipase L1 (2-acylglycerophosphoglycerol, n-C18:1) (periplasm) | H2O + 1-Acyl-sn-glycero-3-phosphoglycerol octadec-11-enoyl ⇌ H+ + Glycerophosphoglycerol + octadecenoate | cytosol | 3.1.1.5 | SDIMI_RS03830 | -
Lysophospholipase L2 (2-acylglycerophosphoglycerol, n-C16:1) | H2O + 2-Acyl-sn-glycero-3-phosphoglycerol hexadec-9-enoyl ⇌ H+ + Glycerophosphoglycerol + hexadecenoate | cytosol | 3.1.1.5 | SDIMI_RS03830 | -
Lysophospholipase L2 (2-acylglycerophosphoethanolamine, n-C16:1) | H2O + 2-Acyl-sn-glycero-3-phosphoethanolamine hexadec-9-enoyl ⇌ H+ + Glycerophosphoethanolamine + hexadecenoate | cytosol | 3.1.1.5 | SDIMI_RS03830 | -
Lysophospholipase L1 (2-acylglycerophosphoethanolamine, n-C14:1) (periplasm) | H2O + 1-Acyl-sn-glycero-3-phosphoethanolamine tetradec-7-enoyl ⇌ H+ + Glycerophosphoethanolamine + tetradecenoate | cytosol | 3.1.1.5 | SDIMI_RS03830 | -
sn-Glycero-3-phosphoethanolamine glycerophosphohydrolase | H+ + Glycerol-3-phosphate + Aminoethanol → H2O + Glycerophosphoethanolamine | cytosol | 3.1.4.2, 3.1.4.46 | - | -
1-tetradec-7-enoyl-sn-glycerol 3-phosphate O-acyltransferase (n-C14:1) | H+ + Tetradecenoyl-ACP + 1-tetradec-7-enoyl-sn-glycerol 3-phosphate → ACP + 1,2-ditetradec-7-enoyl-sn-glycerol 3-phosphate | cytosol | 2.3.1.51 | SDIMI_RS03120 | -
diacylglycerol kinase (n-C14:1) | ATP + 1,2-Diacyl-sn-glycerol ditetradec-7-enoyl ⇌ ADP + 1,2-ditetradec-7-enoyl-sn-glycerol 3-phosphate | cytosol | 2.7.1.107 | SDIMI_RS03020 | -
CDP-diacylglycerol synthetase (n-C14:1) | CTP + 1,2-ditetradec-7-enoyl-sn-glycerol 3-phosphate ⇌ PPi + H+ + CDP-1,2-ditetradec-7-enoylglycerol | cytosol | 2.7.7.41 | SDIMI_RS03060 | -
1-octadecanoyl-sn-glycerol 3-phosphate O-acyltransferase (n-C18:0) | 2 H+ + Octadecanoyl-ACP + 1-octadecanoyl-sn-glycerol 3-phosphate → ACP + 1,2-dioctadecanoyl-sn-glycerol 3-phosphate | cytosol | 2.3.1.51 | SDIMI_RS03120 | -
CDP-diacylglycerol synthetase (n-C18:0) | CTP + 1,2-dioctadecanoyl-sn-glycerol 3-phosphate ⇌ PPi + H+ + CDP-1,2-dioctadecanoylglycerol | cytosol | 2.7.7.41 | SDIMI_RS03060 | -
diacylglycerol kinase (n-C18:0) | ATP + 1,2-Diacyl-sn-glycerol dioctadecanoyl ⇌ ADP + 1,2-dioctadecanoyl-sn-glycerol 3-phosphate | cytosol | 2.7.1.107 | SDIMI_RS03020 | -
Lysophospholipase L2 (2-acylglycerophosphoglycerol, n-C14:1) | H2O + 2-Acyl-sn-glycero-3-phosphoglycerol tetradec-7-enoyl → H+ + Glycerophosphoglycerol + tetradecenoate | cytosol | 3.1.1.5 | SDIMI_RS03830 | -
Lysophospholipase L2 (2-acylglycerophosphoethanolamine, n-C14:1) | H2O + 2-Acyl-sn-glycero-3-phosphoethanolamine tetradec-7-enoyl → H+ + Glycerophosphoethanolamine + tetradecenoate | cytosol | 3.1.1.5 | SDIMI_RS03830 | -
Lysophospholipase L1 (2-acylglycerophosphoethanolamine, n-C18:0) (periplasm) | H2O + H+ + L-2-Lysophosphatidylethanolamine → Glycerophosphoethanolamine + ocdca | cytosol | 3.1.1.5 | SDIMI_RS03830 | -
Lysophospholipase L2 (2-acylglycerophosphotidate, n-C14:1) | H2O + 2-tetradec-7-enoyl-sn-glycerol 3-phosphate → 2 H+ + Glycerol-3-phosphate + tetradecenoate | cytosol | 3.1.1.5 | SDIMI_RS03830 | -

Genes: SDIMI_RS03830, SDIMI_RS03120, SDIMI_RS03020, SDIMI_RS03060, SDIMI_RS01345, SDIMI_RS02175, SDIMI_RS03500, SDIMI_RS03700

Subsystem: Glycerophospholipid metabolism